SRR9205976.asm1 (Gibbons-Lab/2021_microbiome_course_data): Purine metabolism
Organism: an organism or community that the file does not name
8 reactions and 5 genes.
The model file names no subsystems; reactions are grouped by the subsystem or pathway that their identifiers have in BiGG, VMH, KEGG or MetaCyc, so a group may be only a fragment of its pathway.

1. DGTP:pyruvate 2-O-phosphotransferase, cytosol, EC 2.7.1.40
   DGDP + H+ + Phosphoenolpyruvate → DGTP + Pyruvate  (cytosol)
   Genes: k141_7_57
   Rhea 30791, 30792; KEGG R01858; MetaNetX MNXR95613

2. Allantoin transport in via proton symport
   Allantoin [extracellular space] + H+ [extracellular space] → Allantoin [cytosol] + H+ [cytosol]
   MetaNetX MNXR95770

3. AP3S
   ADP + ATP + 4 H+ → P1,P3-Bis(5-adenosyl) triphosphate + Diphosphate  (cytosol)
   Genes: k141_38_397

4. TPHAP
   H2O + P1,P3-Bis(5-adenosyl) triphosphate → ADP + AMP + 5 H+  (cytosol)

5. Deoxyguanosine kinase, EC 2.7.1.113, 2.7.1.145, 2.7.1.74
   ATP + Deoxyguanosine → ADP + DGMP + H+  (cytosol)
   Genes: k141_60_161 or k141_7_38
   Rhea 19201, 19202; KEGG R01967; MetaNetX MNXR97323

6. GDPDPKE
   ATP + GTP + 6 H+ → AMP + PppGpp  (cytosol)
   Genes: k141_60_195

7. PPGPPDPE
   H2O + PppGpp → GTP + 7 H+ + Diphosphate  (cytosol)
   Genes: k141_60_195

8. DATP:pyruvate O2-phosphotransferase Purine metabolism EC:2.7.1.40
   DADP + H+ + Phosphoenolpyruvate → DATP + Pyruvate  (cytosol)
   Genes: k141_7_57
   Rhea 30727, 30728; KEGG R01138; MetaNetX MNXR97145